Helicobacter_pylori_26695_SEED_model (yw595/SEED): Lipopolysaccharide biosynthesis
Organism: Helicobacter pylori 26695
8 reactions and 5 genes.
The model file names no subsystems; reactions are grouped by the subsystem or pathway that their identifiers have in BiGG, VMH, KEGG or MetaCyc, so a group may be only a fragment of its pathway.

- Sedoheptulose7-phosphate ⇌ D-Glycero-D-manno-heptose7-phosphate in the cytosol. sedoheptulose 7-phosphate isomerase (EC 5.-.-.-), encoded by peg.848.
- ATP + D-Glycero-D-manno-heptose7-phosphate ⇌ ADP + D-Glycero-D-manno-heptose1-7-bisphosphate in the cytosol. D-glycero-D-manno-heptose 7-phosphate kinase (EC 2.7.-.-), encoded by peg.849.
- H2O + D-Glycero-D-manno-heptose1-7-bisphosphate → Phosphate + H+ + D-Glycero-D-manno-heptose1-phosphate in the cytosol. D-glycero-D-manno-heptose 1,7-bisphosphate phosphatase (EC 3.1.-.-), encoded by unknown gene.
- ATP + D-Glycero-D-manno-heptose1-phosphate ⇌ PPi + ADP-D-glycero-D-manno-heptose in the cytosol. D-glycero-D-manno-hepose 1-phosphate adenyltransferase (EC 2.7.-.-), encoded by peg.849.
- ADP-D-glycero-D-manno-heptose ⇌ ADP-L-glycero-D-manno-heptose in the cytosol. ADP-D-glycero-D-manno-heptose 6-epimerase (EC 5.1.3.20), encoded by peg.850.
- H2O + Phosphoenolpyruvate + D-Arabinose5-phosphate → Phosphate + H+ + 3-Deoxy-D-manno-octulosonate8-phosphate in the cytosol. 2-Dehydro-3-deoxy-D-octonate-8-phosphate (EC 4.1.2.16), encoded by peg.3.
- H2O + 3-Deoxy-D-manno-octulosonate8-phosphate → Phosphate + H+ + KDO in the cytosol. 3-Deoxy-D-manno-octulosonate-8-phosphate 8-phosphohydrolase (EC 3.1.3.45), encoded by unknown gene.
- CTP + KDO → PPi + CMP-KDO in the cytosol. CTP:3-deoxy-D-manno-octulosonate cytidylyltransferase (EC 2.7.7.38), encoded by peg.226.

Genes: peg.848, peg.3, peg.850, peg.226, peg.849